Alternate Carbon Metabolism in an organism or community that the file does not name
Subsystem of SRR9206214.asm1 (Gibbons-Lab/2021_microbiome_course_data), a genome-scale metabolic model of an organism or community that the file does not name. It holds 132 reactions and 101 genes.
The model file names no subsystems; reactions are grouped by the subsystem or pathway that their identifiers have in BiGG, VMH, KEGG or MetaCyc, so a group may be only a fragment of its pathway.

- (S)-Propane-1,2-diol [extracellular space] <-> (S)-Propane-1,2-diol [cytosol]. S-Propane-1,2-diol facilitated transport, encoded by k141_84_220.
- H+ + L-Lactaldehyde + NADH <-> (S)-Propane-1,2-diol + NAD+ in the cytosol. Lacaldehyde reductase (S-propane-1,2-diol forming) (EC 1.1.1.77), encoded by k141_13_168.
- 3-Hydroxypropanal + H+ + NADPH <-> 1,3-Propanediol + NADP+ in the cytosol. 1,3-propanediol dehydrogenase, encoded by k141_19_57.
- 2-Dehydro-D-gluconate + H+ + NADH -> D-Gluconate + NAD+ in the cytosol. 2-dehydro-D-gluconate reductase (NADH), encoded by k141_62_107 or k141_79_21.
- D-Gluconate + NAD+ <-> 5-Dehydro-D-gluconate + H+ + NADH in the cytosol. 5-keto-D-gluconate 5-reductase, encoded by k141_49_267.
- 5-Dehydro-D-gluconate + H+ + NADPH -> D-Gluconate + NADP+ in the cytosol. 5-dehydro-D-gluconate reductase (EC 1.1.1.69), encoded by k141_49_267.
- 5-Dehydro-D-gluconate + H+ + NADH <-> L-Idonate + NAD+ in the cytosol. L-idonate 5-dehydrogenase (EC 1.1.1.264, 1.1.1.366), no gene assigned.
- 2-Dehydro-D-gluconate + H+ + NADPH -> D-Gluconate + NADP+ in the cytosol. 2-dehydro-D-gluconate reductase (NADPH) (EC 1.1.1.215), encoded by k141_62_107 or k141_79_21.
- N-acetylmuramate 6-phosphate + H2O -> N-Acetyl-D-glucosamine 6-phosphate + D-Lactate in the cytosol. N-acetylmuramate 6-phosphate hydrolase (EC 4.2.1.126), encoded by k141_13_36.
- N-Acetyl-D-glucosamine 6-phosphate + H2O -> Acetate + D-Glucosamine 6-phosphate in the cytosol. N-acetylglucosamine-6-phosphate deacetylase (EC 3.5.1.25), encoded by k141_46_156.
- D-Glucosamine 6-phosphate + H2O -> D-Fructose 6-phosphate + Ammonium in the cytosol. Glucosamine-6-phosphate deaminase (EC 3.5.99.6), encoded by k141_33_46.
- D-Fructose 6-phosphate + H2O -> D-Fructose + Phosphate in the cytosol. D-fructose 6-phosphate phosphatase, encoded by k141_49_372 or k141_84_211.
- ATP + D-Fructose -> ADP + D-Fructose 6-phosphate + H+ in the cytosol. Hexokinase (D-fructose:ATP) (EC 2.7.1.1, 2.7.1.4), encoded by k141_22_65 or k141_45_37 or k141_82_2.
- D-Mannose 6-phosphate <-> D-Fructose 6-phosphate in the cytosol. Mannose-6-phosphate isomerase (EC 5.3.1.8), encoded by k141_62_188 or k141_62_25 or k141_79_68.
- D-Glucose <-> D-Fructose in the cytosol. Xylose isomerase (EC 5.3.1.5), encoded by k141_46_279.
- N-Acetyl-D-mannosamine 6-phosphate <-> N-Acetyl-D-glucosamine 6-phosphate in the cytosol. N-acetylmannosamine 6-phosphate epimerase (EC 5.1.3.9), no gene assigned.
- N-Acetylneuraminate -> N-Acetyl-D-mannosamine + Pyruvate in the cytosol. N-Acetylneuraminate lyase (EC 4.1.3.3), encoded by k141_63_86.
- N-Acetyl-D-mannosamine + ATP -> N-Acetyl-D-mannosamine 6-phosphate + ADP + H+ in the cytosol. N-acetyl-D-mannosamine kinase (EC 2.7.1.60), encoded by k141_34_11.
- Methylisocitrate <-> Pyruvate + Succinate in the cytosol. Methylisocitrate lyase (EC 4.1.3.30), no gene assigned.
- 3-Methylbutanoic acid + Succinyl-CoA <-> Isovaleryl-CoA + Succinate in the cytosol. 3-oxoacid CoA-transferase (Succinyl-CoA: 3-methylbutanoate), encoded by k141_49_240.
- FAD + Isovaleryl-CoA <-> 3-Methylbut-2-enoyl-CoA + FADH2 in the cytosol. 3-Methylbutanoyl-CoA:(acceptor) 2,3-oxidoreductase (EC 1.3.8.4, 1.3.8.7, 1.3.99.10), no gene assigned.
- Propanoyl-CoA + Succinate -> Propionate (n-C3:0) + Succinyl-CoA in the cytosol. Propanoyl-CoA: succinate CoA-transferase (EC 2.8.3.1), encoded by k141_49_240.
- ATP + CoA + Propionate (n-C3:0) -> ADP + Phosphate + Propanoyl-CoA in the cytosol. Acetate-CoA ligase (ADP-forming) (EC 6.2.1.13), encoded by k141_13_155.
- H2O + Oxaloacetate + Propanoyl-CoA -> 2-Methylcitrate + CoA + H+ in the cytosol. 2-methylcitrate synthase (EC 2.3.3.5), encoded by k141_37_35.
- 2-Methylcitrate -> Cis-2-Methylaconitate + H2O in the cytosol. 2-methylcitrate dehydratase (EC 4.2.1.79), no gene assigned.
- Cis-2-Methylaconitate + H2O <-> Methylisocitrate in the cytosol. 2-methylisocitrate dehydratase (EC 4.2.1.99), encoded by k141_37_37.
- Phosphate + Propanoyl-CoA -> CoA + Propanoyl phosphate in the cytosol. Phosphate acetyltransferase (EC 2.3.1.222, 2.3.1.8), encoded by k141_13_82 or k141_87_33.
- ADP + Propanoyl phosphate <-> ATP + Propionate (n-C3:0) in the cytosol. Propionate kinase (EC 2.7.2.15), encoded by k141_13_83.
- Succinyl-CoA -> (S)-Methylmalonyl-CoA in the cytosol. Methylmalonyl-CoA mutase, encoded by k141_37_63.
- H+ + (S)-Methylmalonyl-CoA -> CO2 + Propanoyl-CoA in the cytosol. Methylmalonyl-CoA decarboxylase (EC 4.1.1.41, 4.1.1.9), encoded by k141_63_70.
- (R)-Methylmalonyl-CoA <-> (S)-Methylmalonyl-CoA in the cytosol. Methylmalonyl-CoA epimerase (EC 5.1.99.1), encoded by k141_29_24.
- Succinyl-CoA -> (R)-Methylmalonyl-CoA in the cytosol. Methylmalonyl-CoA mutase (EC 5.4.99.2), encoded by k141_37_63 or (k141_37_63 and k141_37_64).
- Methanol + NAD+ <-> Formaldehyde + H+ + NADH in the cytosol. Alcohol dehydrogenase (methanol) (EC 1.1.1.244), encoded by k141_13_168.
- D-Glyceraldehyde + H+ + NADH <-> Glycerol + NAD+ in the cytosol. Alcohol dehydrogenase (glycerol) (EC 1.1.1.21, 1.1.1.72), encoded by k141_13_168 or k141_84_37.
- ATP + Glycerol -> ADP + Glycerol 3-phosphate + H+ in the cytosol. Glycerol kinase (EC 2.7.1.30), encoded by k141_84_306.
- Glycerol 3-phosphate + NADP+ <-> Dihydroxyacetone phosphate + H+ + NADPH in the cytosol. Glycerol-3-phosphate dehydrogenase (NADP) (EC 1.1.1.94), encoded by k141_37_81.
- Dihydroxyacetone phosphate + H2O -> Dihydroxyacetone + Phosphate in the cytosol. Alkaline phosphatase (EC 3.1.3.1, 3.1.3.2), encoded by k141_13_88 or k141_7_19.
- Dihydroxyacetone + Phosphoenolpyruvate -> Dihydroxyacetone phosphate + Pyruvate in the cytosol. Dihydroxyacetone phosphotransferase (EC 2.7.1.121), encoded by k141_46_52.
- L-Fuculose 1-phosphate <-> Dihydroxyacetone phosphate + L-Lactaldehyde in the cytosol. L-fuculose 1-phosphate aldolase (EC 4.1.2.17), encoded by k141_62_196.
- L-Rhamnulose 1-phosphate <-> Dihydroxyacetone phosphate + L-Lactaldehyde in the cytosol. Rhamnulose-1-phosphate aldolase (EC 4.1.2.19), encoded by k141_13_164 or k141_13_167.
- D-Tagatose 1,6-biphosphate <-> Dihydroxyacetone phosphate + Glyceraldehyde 3-phosphate in the cytosol. Tagatose-bisphosphate aldolase (EC 4.1.2.40), encoded by k141_45_2.
- H2O + L-Lactaldehyde + NAD+ -> 2 H+ + L-Lactate + NADH in the cytosol. Lactaldehyde dehydrogenase (EC 1.2.1.22), encoded by k141_49_166.
- Glycerol 3-phosphate + H2O -> Glycerol + Phosphate in the cytosol. Glycerol-3-phosphatase (EC 3.1.3.2, 3.1.3.21), encoded by k141_84_211.
- Butanol + NAD+ <-> Butanal + H+ + NADH in the cytosol. Alcohol dehydrogenase (butanol) (EC 1.1.1.-), encoded by k141_13_168.
- Butanal + H2O + NAD+ -> Butyrate (n-C4:0) + 2 H+ + NADH in the cytosol. Aldehyde dehydrogenase (butanal, NAD), no gene assigned.
- H2O + NAD+ + Phenylacetaldehyde <-> 2 H+ + NADH + Phenylacetic acid in the cytosol. Aldehyde dehydrogenase (phenylacetaldehyde, NAD) (EC 1.2.1.39, 1.2.1.5), encoded by k141_49_166.
- ATP + CoA + Phenylacetic acid -> AMP + Phenylacetyl-CoA + Diphosphate in the cytosol. Phenylacetate-CoA ligase (EC 6.2.1.30), encoded by k141_24_112.
- H2O + Phenylacetyl-CoA -> CoA + H+ + Phenylacetic acid in the cytosol. Phenylacetyl-CoA thioesterase, no gene assigned.
- H2O + NADP+ + Propanal -> 2 H+ + NADPH + Propionate (n-C3:0) in the cytosol. Aldehyde dehydrogenase (propanal, NADP), encoded by k141_19_57.
- D-Altronate -> 2-Dehydro-3-deoxy-D-gluconate + H2O in the cytosol. Altronate hydrolase (EC 4.2.1.7), encoded by k141_11_26.
- 2-Dehydro-3-deoxy-D-gluconate + ATP -> 2-Dehydro-3-deoxy-D-gluconate 6-phosphate + ADP + H+ in the cytosol. 2-dehydro-3-deoxygluconokinase (EC 2.7.1.178, 2.7.1.45), encoded by k141_11_28.
- D Arabinose <-> D-Ribulose in the cytosol. L-fucose isomerase (EC 5.3.1.3), encoded by k141_84_308.
- L-Arabinose <-> L-Ribulose in the cytosol. L-arabinose isomerase (EC 5.3.1.4, 5.3.1.5), encoded by k141_62_197.
- ATP + L-Ribulose -> ADP + H+ + L-Ribulose 5-phosphate in the cytosol. L-ribulokinase (L-ribulose) (EC 2.7.1.16), encoded by k141_46_278 or k141_62_198.
- L-Ribulose 5-phosphate <-> D-Xylulose 5-phosphate in the cytosol. L-ribulose-phosphate 4-epimerase (EC 5.1.3.4), encoded by k141_26_68 or k141_62_196.
- Cyclic diguanosine monophosphate + H2O -> 5-Phosphoguanylyl(3->5)guanosine + H+ in the cytosol. 3,5-cyclic-nucleotide phosphodiesterase, encoded by k141_19_46 or k141_34_1 or k141_46_434 or k141_60_8 or k141_62_136.
- 2,4-Dihydroxyhept-2-enedioate -> Pyruvate + Succinic semialdehyde in the cytosol. 2,4-dihydroxyhept-2-ene-1,7-dioic acid aldolase (EC 4.1.2.52), no gene assigned.
- 2,5-diketo-D-gluconate + H+ + NADPH -> 2-Dehydro-L-gulonate + NADP+ in the cytosol. 2,5-diketo-D-gluconate reductase, encoded by k141_84_246.
- 2-Dehydro-L-gulonate + H+ + NADH -> D-Gluconate + NAD+ in the cytosol. 2-Dehydro-L-gulonate reductase to gluconate (NADH), encoded by k141_79_21.
- 2-Dehydro-L-gulonate + H+ + NADPH -> D-Gluconate + NADP+ in the cytosol. 2-Dehydro-L-gulonate reductase to gluconate (NADPH), encoded by k141_79_21.
- 2-Dehydro-L-gulonate + H+ + NADH -> L-Idonate + NAD+ in the cytosol. 2-dehydro-L-gulonate reductase (NADH), encoded by k141_62_107 or k141_79_21.
- 2-Dehydro-L-gulonate + H+ + NADPH -> L-Idonate + NADP+ in the cytosol. 2-dehydro-L-gulonate reductase (NADPH), encoded by k141_62_107 or k141_79_21.
- 2,5-diketo-D-gluconate + H+ + NADH -> 5-Dehydro-D-gluconate + NAD+ in the cytosol. 2,5-diketo-D-gluconate reductase (NADH), encoded by k141_62_107 or k141_79_21.
- 2,5-diketo-D-gluconate + H+ + NADPH -> 5-Dehydro-D-gluconate + NADP+ in the cytosol. 2,5-diketo-D-gluconate reductase (NADPH) (EC 1.1.1.215), encoded by k141_62_107 or k141_79_21.
- ATP + Deoxyribose -> 2-Deoxy-D-ribose 5-phosphate + ADP + H+ in the cytosol. Deoxyribokinase (EC 2.7.1.15), encoded by k141_22_64 or k141_22_65.
- 2-Deoxy-D-ribose 5-phosphate -> Acetaldehyde + Glyceraldehyde 3-phosphate in the cytosol. Deoxyribose-phosphate aldolase (EC 4.1.2.4), encoded by k141_49_296.
- Acetaldehyde + H2O + NAD+ -> Acetate + 2 H+ + NADH in the cytosol. Aldehyde dehydrogenase (acetaldehyde, NAD) (EC 1.2.1.3, 1.2.1.5), encoded by k141_49_166.
- Acetaldehyde + H2O + NADP+ -> Acetate + 2 H+ + NADPH in the cytosol. Aldehyde dehydrogenase (acetaldehyde, NADP) (EC 1.2.1.-, 1.2.1.4, 1.2.1.5), encoded by k141_19_57 or k141_49_166 or k141_62_184 or k141_63_54.
- D-tartrate -> H2O + Oxaloacetate in the cytosol. D(-)-tartrate dehydratase (EC 4.2.1.81), encoded by k141_56_20.
- D-Xylonate <-> 2-dehydro-3-deoxy-D-arabinonate + H2O in the cytosol. D-xylonate dehydratase, encoded by k141_37_44.
- D-Fructose 1-phosphate + H2O -> D-Fructose + Phosphate in the cytosol. D-fructose 1-phosphate phosphatase, encoded by k141_49_372 or k141_84_211.
- L-Fucose <-> L-fuculose in the cytosol. L-fucose isomerase (EC 5.3.1.3), encoded by k141_84_308.
- ATP + L-fuculose -> ADP + L-Fuculose 1-phosphate + H+ in the cytosol. L-fuculokinase (EC 2.7.1.51), no gene assigned.
- H2O + Sucrose 6-phosphate -> D-Fructose + D-Glucose 6-phosphate in the cytosol. Beta-fructofuranosidase (EC 3.2.1.26), encoded by k141_45_39 or k141_45_44.
- D-Glucose 1-phosphate <-> D-Glucose 6-phosphate in the cytosol. Phosphoglucomutase (EC 5.4.2.2, 5.4.2.5, 5.4.2.8), encoded by k141_26_64 or k141_37_84 or k141_49_461 or k141_66_2 or k141_86_5.
- D-Glucose 6-phosphate + UDPglucose -> H+ + Alpha,alpha'-Trehalose 6-phosphate + UDP in the cytosol. Alpha,alpha-trehalose-phosphate synthase (UDP-forming) (EC 2.4.1.15), encoded by k141_60_2.
- H2O + Alpha,alpha'-Trehalose 6-phosphate -> D-Glucose 6-phosphate + D-Glucose in the cytosol. Trehalose-6-phosphate hydrolase (EC 3.2.1.122, 3.2.1.93), encoded by k141_79_76.
- H2O + Alpha,alpha'-Trehalose 6-phosphate -> Phosphate + Trehalose in the cytosol. Trehalose-phosphatase (EC 3.1.3.12), encoded by k141_60_2.
- Trehalose <-> Maltose in the cytosol. Maltose trehalose isomerase (EC 5.4.99.16), encoded by k141_79_76.
- Maltose + Maltotriose -> D-Glucose + Maltotetraose in the cytosol. Amylomaltase (maltotriose) (EC 2.4.1.25), encoded by k141_56_94.
- Maltose + Maltotetraose -> D-Glucose + Maltopentaose in the cytosol. Amylomaltase (maltotetraose) (EC 2.4.1.25), encoded by k141_56_94.
- Maltose + Maltopentaose -> D-Glucose + Maltohexaose in the cytosol. Amylomaltase (maltopentaose) (EC 2.4.1.25), encoded by k141_56_94.
- Maltose + Maltohexaose -> D-Glucose + Maltoheptaose in the cytosol. Amylomaltase (maltohexaose) (EC 2.4.1.25), encoded by k141_56_94.
- H2O + Maltoheptaose -> D-Glucose + Maltohexaose in the cytosol. Maltodextrin glucosidase (maltoheptaose) (EC 3.2.1.20), encoded by k141_49_34.
- H2O + Maltohexaose -> D-Glucose + Maltopentaose in the cytosol. Maltodextrin glucosidase (maltohexaose) (EC 3.2.1.20), encoded by k141_49_34.
- H2O + Maltopentaose -> D-Glucose + Maltotetraose in the cytosol. Maltodextrin glucosidase (maltopentaose) (EC 3.2.1.20, 3.2.1.74), encoded by k141_49_34.
- H2O + Maltotetraose -> D-Glucose + Maltotriose in the cytosol. Maltodextrin glucosidase (maltotetraose), encoded by k141_49_34.
- H2O + Maltotriose -> D-Glucose + Maltose in the cytosol. Maltodextrin glucosidase (maltotriose) (EC 3.2.1.20), encoded by k141_49_34 or k141_89_74.
- Maltopentaose + Phosphate <-> D-Glucose 1-phosphate + Maltotetraose in the cytosol. Maltodextrin phosphorylase (maltopentaose) (EC 2.4.1.1), encoded by k141_11_9.
- Maltohexaose + Phosphate <-> D-Glucose 1-phosphate + Maltopentaose in the cytosol. Maltodextrin phosphorylase (maltohexaose) (EC 2.4.1.1), encoded by k141_11_9.
- Maltoheptaose + Phosphate <-> D-Glucose 1-phosphate + Maltohexaose in the cytosol. Maltodextrin phosphorylase (maltoheptaose) (EC 2.4.1.1), encoded by k141_11_9.
- Alpha-D-Galactose 1-phosphate + UDPglucose <-> D-Glucose 1-phosphate + UDPgalactose in the cytosol. UDPglucose--hexose-1-phosphate uridylyltransferase (EC 2.7.7.12), no gene assigned.
- UDPglucose <-> UDPgalactose in the cytosol. UDPglucose 4-epimerase (EC 5.1.3.2), encoded by k141_46_214 or k141_46_32 or k141_46_435 or k141_49_148.
- Glycerol 2-phosphate + H2O -> Glycerol + Phosphate in the periplasm. Glycerol 2-phosphate phosphatase (periplasmic) (EC 3.1.3.19), encoded by k141_13_88.
- D-Galactarate -> 5-Dehydro-4-deoxy-D-glucarate + H2O in the cytosol. Galactarate dehydratase (EC 4.2.1.42), encoded by k141_11_26.
- 5-Dehydro-4-deoxy-D-glucarate -> 2-Hydroxy-3-oxopropanoate + Pyruvate in the cytosol. 5-dehydro-4-deoxyglucarate aldolase (EC 4.1.2.20), no gene assigned.
- Hydroxypyruvate <-> 2-Hydroxy-3-oxopropanoate in the cytosol. Hydroxypyruvate isomerase (EC 5.3.1.22), no gene assigned.
- Beta D-Galactose -> D-Galactose in the periplasm. Aldose-1-epimerase (EC 5.1.3.3), encoded by k141_49_502.
- H2O + Melibiose -> D-Galactose + D-Glucose in the cytosol. A-galactosidase (melibiose) (EC 3.2.1.22), encoded by k141_49_34 or k141_49_447.
- ATP + D-Galactose <-> ADP + Alpha-D-Galactose 1-phosphate + H+ in the cytosol. Galactokinase (EC 2.7.1.6), encoded by k141_62_191.
- Galactitol 1-phosphate + NAD+ <-> H+ + NADH + D-Tagatose 6-phosphate in the cytosol. Galactitol-1-phosphate dehydrogenase (EC 1.1.1.251), no gene assigned.
- ATP + D-Tagatose 6-phosphate -> ADP + H+ + D-Tagatose 1,6-biphosphate in the cytosol. Phosphofructokinase (EC 2.7.1.11, 2.7.1.144, 2.7.1.56), encoded by k141_37_28 or k141_49_377.
- D-Glucuronate <-> D-Fructuronate in the cytosol. Glucuronate isomerase (D-glucuronate) (EC 5.3.1.12), encoded by k141_46_298.
- D-Mannonate + NAD+ <-> D-Fructuronate + H+ + NADH in the cytosol. Mannonate oxidoreductase (EC 1.1.1.57), no gene assigned.
- D-Galacturonate <-> D-Tagaturonate in the cytosol. Glucuronate isomerase (D-galacturonate) (EC 5.3.1.12), encoded by k141_46_298.
- D-Altronate + NAD+ <-> H+ + NADH + D-Tagaturonate in the cytosol. Tagaturonate reductase (EC 1.1.1.58), encoded by k141_46_300.
- H+ + Hydroxypyruvate + NADH -> (R)-Glycerate + NAD+ in the cytosol. Hydroxypyruvate reductase (NADH) (EC 1.1.1.26, 1.1.1.29, 1.1.1.81), encoded by k141_26_98 or k141_49_384 or k141_62_107 or k141_79_21.
- H+ + Hydroxypyruvate + NADPH -> (R)-Glycerate + NADP+ in the cytosol. Hydroxypyruvate reductase (NADPH) (EC 1.1.1.79, 1.1.1.81), encoded by k141_49_384 or k141_62_107 or k141_79_21.
- H2O + Lactose -> D-Galactose + D-Glucose in the cytosol. B-galactosidase (EC 3.2.1.108, 3.2.1.23), encoded by k141_13_25 or k141_79_63 or k141_84_259.
- H2O + Lactose -> D-Galactose + D-Glucose in the periplasm. B-galactosidase (EC 3.2.1.108, 3.2.1.23), encoded by k141_13_25.
- L-Lyxose -> L-Xylulose in the cytosol. Lyxose isomerase (EC 5.3.1.-), encoded by k141_13_165.
- ATP + L-Xylulose -> ADP + H+ + L-Xylulose 5-phosphate in the cytosol. L-xylulokinase (EC 2.7.1.53), no gene assigned.
- L-Xylulose 5-phosphate -> L-Ribulose 5-phosphate in the cytosol. L-xylulose 5-phosphate 3-epimerase (EC 5.-.-.-, 5.1.3.22), no gene assigned.
- D-Malate + NAD+ -> CO2 + NADH + Pyruvate in the cytosol. Malate decarboxylating oxidoreductase (decarboxylating) (EC 1.1.1.83), encoded by k141_31_24.
- D-Mannonate -> 2-Dehydro-3-deoxy-D-gluconate + H2O in the cytosol. D-mannonate hydrolyase (EC 4.2.1.8), encoded by k141_63_53.
- 2-Oxobutanoate + CoA -> Formate + Propanoyl-CoA in the cytosol. 2-Oxobutanoate formate lyase (EC 2.3.1.54), encoded by k141_84_226 or (k141_84_225 and k141_84_226).
- 2-Phosphoglycolate + H2O -> Glycolate + Phosphate in the cytosol. Phosphoglycolate phosphatase (EC 3.1.3.18), encoded by k141_33_68 or k141_46_174 or k141_66_2 or k141_89_40.
- D-Mannose 1-phosphate <-> D-Mannose 6-phosphate in the cytosol. Phosphomannomutase (EC 5.4.2.8), encoded by k141_26_64 or k141_86_5.
- H2O + D-Mannose 6-phosphate -> D-Mannose + Phosphate in the cytosol. Mannose 6-phosphate phosphatase, encoded by k141_49_372 or k141_84_211.
- ATP + D-Mannose -> ADP + H+ + D-Mannose 6-phosphate in the cytosol. Hexokinase (D-mannose:ATP) (EC 2.7.1.1, 2.7.1.7), encoded by k141_82_2.
- H+ + D-Lactaldehyde + NADPH -> (R)-Propane-1,2-diol + NADP+ in the cytosol. Propane-1,2-diol:NADP+ 1-oxidoreductase (EC 1.1.1), encoded by k141_84_246.
- Alpha-D-Ribose 1-phosphate <-> Alpha-D-Ribose 5-phosphate in the cytosol. Phosphopentomutase (EC 5.4.2.2, 5.4.2.7), encoded by k141_26_64 or k141_86_5.
- H2O + Alpha-D-Ribose 5-phosphate -> Phosphate + D-Ribose in the cytosol. Ribose 5-phosphate phosphatase, encoded by k141_49_372 or k141_84_211.
- ATP + D-Ribose -> ADP + H+ + Alpha-D-Ribose 5-phosphate in the cytosol. Ribokinase (EC 2.7.1.15), encoded by k141_22_64 or k141_22_65.
- H2O + Alpha-D-Ribose 5-phosphate -> Phosphate + D-Ribose in the periplasm. Ribose 5-phosphate phosphatase, encoded by k141_13_88.
- L-Rhamnose <-> L-Rhamnulose in the cytosol. L-rhamnose isomerase (EC 5.3.1.14), encoded by k141_13_165.
- ATP + L-Rhamnulose -> ADP + H+ + L-Rhamnulose 1-phosphate in the cytosol. Rhamnulokinase (EC 2.7.1.5), encoded by k141_13_164.
- H2O + Sucrose -> D-Fructose + D-Glucose in the cytosol. Sucrose hydrolyzing enzyme (EC 2.4.1.10, 2.4.1.4, 2.4.1.9, 3.2.1.10, 3.2.1.20, 3.2.1.26, 3.2.1.48), encoded by k141_45_39.
- H2O + UDPglucose -> D-Glucose 1-phosphate + 2 H+ + UMP in the periplasm. UDPglucose pyrophosphohydrolase (EC 3.6.1.45, 3.6.1.8, 3.6.1.9), encoded by k141_34_7.
- FAD + Pentanoyl-CoA <-> FADH2 + Pent-2-enoyl-CoA in the cytosol. Acyl-CoA dehydrogenase (pentanoyl-CoA), encoded by k141_9_9.
- D-Xylose <-> D-Xylulose in the cytosol. Xylose isomerase (EC 5.3.1.5), encoded by k141_46_279.
- ATP + D-Xylulose -> ADP + H+ + D-Xylulose 5-phosphate in the cytosol. Xylulokinase (EC 2.7.1.17), encoded by k141_46_278 or k141_62_198.

Genes: k141_84_220, k141_19_57, k141_62_107, k141_79_21, k141_49_267, k141_13_155, k141_13_36, k141_63_86, k141_46_156, k141_13_168, k141_84_37, k141_49_166, k141_62_184, k141_63_54, k141_13_88, k141_7_19, k141_11_26, k141_56_94, k141_34_11, k141_84_308, k141_62_197, k141_19_46, k141_34_1, k141_46_434, k141_60_8, k141_62_136, k141_11_28, k141_46_52, k141_84_246, k141_22_64, k141_22_65, k141_49_296, k141_56_20, k141_37_44, k141_49_372, k141_84_211, k141_62_196, k141_45_39, k141_45_44, k141_37_81, k141_33_46, k141_62_191, k141_49_502, k141_49_34, k141_49_447, k141_84_306, k141_46_298, k141_82_2, k141_45_37, k141_26_98, k141_49_384, k141_13_25, k141_79_63, k141_84_259, k141_13_165, k141_31_24, k141_62_188, k141_62_25, k141_79_68, k141_37_35, k141_37_37, k141_89_74, k141_11_9, k141_63_70, k141_29_24, k141_37_63, k141_37_64, k141_63_53, k141_79_76, k141_84_226, k141_84_225, k141_49_240, k141_24_112, k141_37_28, k141_49_377, k141_33_68, k141_46_174, k141_66_2, k141_89_40, k141_26_64, k141_37_84, k141_49_461, k141_86_5, k141_13_83, k141_13_82, k141_87_33, k141_46_278, k141_62_198, k141_26_68, k141_13_164, k141_13_167, k141_46_300, k141_45_2, k141_60_2, k141_46_214, k141_46_32, k141_46_435, k141_49_148, k141_34_7, k141_9_9, k141_46_279